One subsystem of Model Exported from COBRA Toolbox (ashi198/GSMM_internship), a genome-scale metabolic model of an organism or community that the file does not name: 12 reactions and 16 genes.
The model file names no subsystems; reactions are grouped by the subsystem or pathway that their identifiers have in BiGG, VMH, KEGG or MetaCyc, so a group may be only a fragment of its pathway.

reaction | equation | compartment | EC | gene rule | PMID
L-selenocysteine selenide-lyase (L-alanine-forming) | Reduced acceptor + L-Selenocysteine <-> Acceptor + L-Alanine + Hydrogen selenide | unknownCompartment1 | - | COBRAProtein788 | -
hydrogen selenide:NADP+ oxidoreductase | 3 H2O + 3 NADP+ + Hydrogen selenide -> 3 NADPH + 5 H+ + Selenite | unknownCompartment1 | - | COBRAProtein156 | -
ATP:selenate adenylyltransferase | ATP + Selenate -> Diphosphate + Adenylylselenate | unknownCompartment1 | - | COBRAProtein301 or COBRAProtein336 | -
O-phosphorylhomoserine:selenocysteine Se-(3-amino-3-carboxypropyl)transferase; | L-Selenocysteine + O-Phosphorylhomoserine <-> Orthophosphate + L-Selenocystathionine | unknownCompartment1 | - | COBRAProtein536 | -
Selenocystathionine L-homocysteine-lyase (deaminating) | H2O + L-Selenocystathionine <-> Ammonia + Pyruvate + Selenohomocysteine | unknownCompartment1 | - | COBRAProtein264 or COBRAProtein265 or COBRAProtein538 | -
Se-methyl-L-selenocysteine methaneselenol-lyase (deaminating; pyruvate-forming) | H2O + Se-Methyl-L-selenocysteine <-> Ammonia + Pyruvate + Methaneselenol | unknownCompartment1 | - | COBRAProtein536 | -
Selenomethionine methanethiol-lyase (deaminating) | H2O + L-Selenomethionine <-> Ammonia + 2-Oxobutanoate + Methaneselenol | unknownCompartment1 | - | COBRAProtein536 or COBRAProtein537 | -
5-methyltetrahydropteroyltri-L-glutamate:L-selenohomocysteine Se-methyltransferase | 5-Methyltetrahydropteroyltri-L-glutamate + Selenohomocysteine <-> Tetrahydropteroyltri-L-glutamate + L-Selenomethionine | unknownCompartment1 | - | COBRAProtein173 or COBRAProtein174 | -
Selenomethionine:tRNAMet ligase (AMP-forming) | ATP + tRNA(Met) + L-Selenomethionine <-> Diphosphate + AMP + Selenomethionyl-tRNA(Met) | unknownCompartment1 | - | COBRAProtein597 | -
O4-succinyl-L-homoserine:L-selenocysteine Se-(3-amino-3-carboxypropyl)transferase; | O-Succinyl-L-homoserine + L-Selenocysteine <-> Succinate + L-Selenocystathionine | unknownCompartment1 | - | COBRAProtein536 | -
selenite:reduced acceptor oxidoreductase | Reduced acceptor + Selenate -> H2O + Acceptor + Selenite | unknownCompartment1 | - | COBRAProtein60 or COBRAProtein73 or COBRAProtein77 or COBRAProtein83 | -
methaneselenol:NADP+ oxidoreductase | 2 NADPH + 2 H+ + Methylselenic acid -> 2 H2O + 2 NADP+ + Methaneselenol | unknownCompartment1 | - | COBRAProtein156 | -

Genes: COBRAProtein156, COBRAProtein788, COBRAProtein536, COBRAProtein537, COBRAProtein597, COBRAProtein301, COBRAProtein336, COBRAProtein264, COBRAProtein265, COBRAProtein538, COBRAProtein60, COBRAProtein73, COBRAProtein77, COBRAProtein83, COBRAProtein173, COBRAProtein174

Subsystem: Selenocompound metabolism